Lactobacillus paraplantarum strain CRL 1905 (Tjmoutinho/Lactobacillus): Arginine and proline metabolism
Organism: Lactiplantibacillus paraplantarum
17 reactions and 14 genes.
The model file names no subsystems; reactions are grouped by the subsystem or pathway that their identifiers have in BiGG, VMH, KEGG or MetaCyc, so a group may be only a fragment of its pathway.

1. N2-Acetyl-L-ornithine:2-oxoglutarate aminotransferase (rxn01637_c), EC 2.6.1.11
   2-Oxoglutarate + N-Acetylornithine <=> L-Glutamate + 2-Acetamido-5-oxopentanoate  (cytosol)
   Genes: 60520_._4_._peg_._983

2. ATP:L-glutamate 5-phosphotransferase (rxn00179_c), EC 2.7.2.11
   ATP + L-Glutamate <=> ADP + L-Glutamyl 5-phosphate  (cytosol)
   Genes: 60520_._4_._peg_._434

3. L-glutamate-5-semialdehyde:NADP+ 5-oxidoreductase (phosphorylating) (rxn02373_c), EC 1.2.1.41
   NADPH + H+ + L-Glutamyl 5-phosphate => NADP + Phosphate + L-Glutamate5-semialdehyde  (cytosol)
   Genes: 60520_._4_._peg_._433

4. L-glutamate 5-semialdehyde dehydratase (spontaneous) (rxn02374_c)
   L-Glutamate5-semialdehyde => H2O + H+ + 1-Pyrroline-5-carboxylate  (cytosol)

5. L-Proline:NADP+ 5-oxidoreductase (rxn00931_c), EC 1.5.1.2
   NADP + L-Proline <=> NADPH + 2 H+ + 1-Pyrroline-5-carboxylate  (cytosol)
   Genes: 60520_._4_._peg_._1513

6. L-Proline:NAD+ 5-oxidoreductase (rxn00929_c), EC 1.5.1.2
   NAD + L-Proline <=> NADH + 2 H+ + 1-Pyrroline-5-carboxylate  (cytosol)
   Genes: 60520_._4_._peg_._1513

7. Acetyl-CoA:L-glutamate N-acetyltransferase (rxn00192_c), EC 2.3.1.1
   Acetyl-CoA + L-Glutamate => CoA + H+ + N-Acetyl-L-glutamate  (cytosol)
   Genes: 60520_._4_._peg_._981

8. N2-Acetyl-L-ornithine:L-glutamate N-acetyltransferase (rxn01636_c), EC 2.3.1.35
   L-Glutamate + N-Acetylornithine <=> Ornithine + N-Acetyl-L-glutamate  (cytosol)
   Genes: 60520_._4_._peg_._981

9. L-ornithine carboxy-lyase (putrescine-forming) (rxn00470_c), EC 4.1.1.17
   Ornithine + H+ => CO2 + Putrescine  (cytosol)
   Genes: 60520_._4_._peg_._1355 or 60520_._4_._peg_._1184

10. L-Arginine:4-aminobutanoate amidinotransferase (rxn01461_c), EC 2.1.4.1
   L-Arginine + GABA <=> Ornithine + 4-Guanidinobutanoate  (cytosol)
   Genes: 60520_._4_._peg_._1045

11. Carbamoyl-phosphate:L-ornithine carbamoyltransferase (rxn01019_c), EC 2.1.3.3
   Ornithine + Carbamoylphosphate => Phosphate + H+ + Citrulline  (cytosol)
   Genes: 60520_._4_._peg_._984

12. ATP:N-acetyl-L-glutamate 5-phosphotransferase (rxn01917_c), EC 2.7.2.8
   ATP + N-Acetyl-L-glutamate <=> ADP + n-acetylglutamyl-phosphate  (cytosol)
   Genes: 60520_._4_._peg_._982 or 60520_._4_._peg_._982

13. N-acetyl-L-glutamate-5-semialdehyde:NADP+ 5-oxidoreductase (phosphrylating) (rxn02465_c), EC 1.2.1.38
   NADPH + H+ + n-acetylglutamyl-phosphate => NADP + Phosphate + 2-Acetamido-5-oxopentanoate  (cytosol)
   Genes: 60520_._4_._peg_._980

14. 4-Guanidinobutanamide amidohydrolase (rxn02275_c), EC 3.5.1.4
   H2O + 4-Guanidinobutanamide => NH3 + 4-Guanidinobutanoate  (cytosol)
   Genes: 60520_._4_._peg_._906

15. carbamoyl-phosphate:N2-acetyl-L-ornithine carbamoyltransferase (rxn05012_c), EC 2.1.3.9
   Carbamoylphosphate + N-Acetylornithine => Phosphate + H+ + N-Acetyl-L-citrulline  (cytosol)
   Genes: 60520_._4_._peg_._1044

16. 4-Aminobutyraldehyde:NAD+ oxidoreductase (rxn01459_c), EC 1.2.1.3
   H2O + NADP + 4-Aminobutanal => NADPH + 2 H+ + GABA  (cytosol)
   Genes: 60520_._4_._peg_._409

17. 4-aminobutanal:NAD+ 1-oxidoreductase (rxn01851_c), EC 1.2.1.-, 1.2.1.19, 1.2.1.3
   H2O + NAD + 4-Aminobutanal => NADH + 2 H+ + GABA  (cytosol)
   Genes: 60520_._4_._peg_._409